Path2Models BMID000000141895: Glycolysis / Gluconeogenesis
Organism: Acinetobacter baumannii (strain 1656-2)
31 reactions and 36 genes.
The model assigns no subsystems; reactions are grouped by the KEGG pathway of their KEGG reaction, so a group may be only a fragment of its pathway. Arrows are two-way because the pipeline did not curate directions.

1. D-fructose-1,6-bisphosphate D-glyceraldehyde-3-phosphate-lyase (glycerone-phosphate-forming) (MNXR2184_i), EC 4.1.2.13
   D-fructofuranose 1,6-bisphosphate(4-) ⇌ D-glyceraldehyde 3-phosphate + glycerone phosphate  (intracellular)
   Genes: ABK1_2051

2. D-glyceraldehyde-3-phosphate:NAD+ oxidoreductase (phosphorylating) (MNXR2549_i), EC 1.2.1.12, 1.2.1.13, 1.2.1.59
   H(+) + NADH(2-) + 3-phosphonato-D-glyceroyl phosphate(4-) ⇌ D-glyceraldehyde 3-phosphate + NAD(+) + phosphate  (intracellular)
   Genes: ABK1_1610 or ABK1_2833

3. D-glyceraldehyde-3-phosphate aldose-ketose-isomerase (MNXR5115_i), EC 5.3.1.1
   glycerone phosphate ⇌ D-glyceraldehyde 3-phosphate  (intracellular)
   Genes: ABK1_0373

4. D-glyceraldehyde-3-phosphate:NADP+ oxidoreductase (phosphorylating) (MNXR2550_i), EC 1.2.1.13, 1.2.1.59
   H(+) + 3-phosphonato-D-glyceroyl phosphate(4-) + NADPH ⇌ NADP(+) + D-glyceraldehyde 3-phosphate + phosphate  (intracellular)
   Genes: ABK1_1610 or ABK1_2833

5. Ethanol:NADP+ oxidoreductase (MNXR649_i), EC 1.1.1.1, 1.1.1.184, 1.1.1.191, 1.1.1.2, 1.1.1.21, 1.1.1.215, 1.1.1.263, 1.1.1.265, 1.1.1.283, 1.1.1.71, 1.1.1.72, 1.1.1.79, 1.1.1.91
   H(+) + NADPH + acetaldehyde ⇌ ethanol + NADP(+)  (intracellular)
   Genes: ABK1_1439 or ABK1_2267 or ABK1_3024

6. ethanol:NAD+ oxidoreductase (MNXR648_i), EC 1.1.1.1, 1.1.1.6, 1.1.1.71, 1.1.1.78
   H(+) + NADH(2-) + acetaldehyde ⇌ ethanol + NAD(+)  (intracellular)
   Genes: ABK1_1439 or ABK1_2267 or ABK1_3024

7. ethanol:cytochrome c oxidoreductase (MNXR59803_i), EC 1.1.2.8
   2 H(+) + 2 ferrocytochrome c + acetaldehyde ⇌ 2 ferricytochrome c + ethanol  (intracellular)
   Genes: ABK1_1439 or ABK1_2267 or ABK1_3024

8. ethanol:cytochrome c oxidoreductase (MNXR61040_i), EC 1.1.2.7
   2 H(+) + 2 a reduced cytochrome cL + acetaldehyde ⇌ ethanol + 2 Cytochrome cL  (intracellular)
   Genes: ABK1_1439 or ABK1_2267 or ABK1_3024

9. enzyme N6-(dihydrolipoyl)lysine:NAD+ oxidoreductase (MNXR60456_i), EC 1.8.1.4
   H(+) + NADH(2-) + Enzyme N6-(lipoyl)lysine ⇌ dihydrolipoylprotein + NAD(+)  (intracellular)
   Genes: ABK1_2197 or ABK1_3007 or ABK1_3237 or ABK1_3008 or ABK1_3009 or ABK1_2194 or ABK1_2195 or ABK1_2196 or ABK1_3575 or ABK1_3576

10. acetyl-CoA:enzyme N6-(dihydrolipoyl)lysine S-acetyltransferase (MNXR15075_i), EC 2.3.1.12
   dihydrolipoylprotein + acetyl-CoA(4-) ⇌ CoA + [Dihydrolipoyllysine-residue acetyltransferase] S-acetyldihydrolipoyllysine  (intracellular)
   Genes: ABK1_2196 or ABK1_3575 or ABK1_2194 or ABK1_2195 or ABK1_2197 or ABK1_3007 or ABK1_3237 or ABK1_3576

11. R03270 (MNXR59470_i), EC 1.2.4.1
   H(+) + [Dihydrolipoyllysine-residue acetyltransferase] S-acetyldihydrolipoyllysine + Thiamine diphosphate ⇌ 2-Hydroxyethyl-ThPP + Enzyme N6-(lipoyl)lysine  (intracellular)
   Genes: ABK1_2194 or ABK1_2195 or ABK1_3576 or ABK1_2196 or ABK1_2197 or ABK1_3007 or ABK1_3237 or ABK1_3575

12. pyruvate:thiamin diphosphate acetaldehydetransferase (decarboxylating) (MNXR59103_i), EC 1.2.4.1, 2.2.1.6, 4.1.1.1
   H(+) + H(+) + pyruvate + Thiamine diphosphate ⇌ CO(2) + 2-Hydroxyethyl-ThPP  (intracellular)
   Genes: ABK1_2194 or ABK1_2195 or ABK1_3576 or ABK1_0585 or ABK1_0586 or ABK1_0943 or ABK1_2196 or ABK1_2197 or ABK1_3007 or ABK1_3237 or ABK1_3575

13. GTP:oxaloacetate carboxy-lyase (adding GTP;phosphoenolpyruvate-forming) (MNXR55831_i), EC 4.1.1.32
   H(+) + oxaloacetate + GTP ⇌ CO(2) + GDP(2-) + phosphoenolpyruvate  (intracellular)
   Genes: ABK1_2967 or ABK1_3703

14. ITP:oxaloacetate carboxy-lyase (adding ITP; phosphoenolpyruvate-forming) (MNXR57656_i), EC 4.1.1.32, 4.1.1.49
   H(+) + CO(2) + phosphoenolpyruvate + IDP ⇌ ITP(3-) + oxaloacetate  (intracellular)
   Genes: ABK1_2967 or ABK1_3703

15. ATP:oxaloacetate carboxy-lyase (transphosphorylating;phosphoenolpyruvate-forming) (MNXR4383_i), EC 4.1.1.49
   CO(2) + ADP + phosphoenolpyruvate ⇌ ATP + oxaloacetate  (intracellular)
   Genes: ABK1_2967 or ABK1_3703

16. pyruvate:ferredoxin 2-oxidoreductase (CoA-acetylating) (MNXR56605_i), EC 1.2.7.-, 1.2.7.1
   H(+) + CO(2) + reduced ferredoxin + acetyl-CoA(4-) ⇌ CoA + oxidized ferredoxin + pyruvate  (intracellular)
   Genes: ABK1_2194 or ABK1_2195 or ABK1_2196 or ABK1_2197 or ABK1_3007 or ABK1_3237 or ABK1_3575 or ABK1_3576

17. ATP:pyruvate 2-O-phosphotransferase (MNXR4545_i), EC 2.7.1.40
   pyruvate + ATP ⇌ H(+) + ADP + phosphoenolpyruvate  (intracellular)
   Genes: ABK1_0539 or ABK1_1323

18. 2-phospho-D-glycerate hydro-lyase (phosphoenolpyruvate-forming) (MNXR1898_i), EC 4.2.1.11
   H2O + phosphoenolpyruvate ⇌ 2-phospho-D-glycerate  (intracellular)
   Genes: ABK1_2474

19. 2-Phospho-D-glycerate 2,3-phosphomutase (MNXR4195_i), EC 5.4.2.1, 5.4.2.4
   3-phospho-D-glycerate ⇌ 2-phospho-D-glycerate  (intracellular)
   Genes: ABK1_0282 or ABK1_2413

20. (S)-Lactate:NAD+ oxidoreductase (MNXR3215_i), EC 1.1.1.27
   H(+) + NADH(2-) + pyruvate ⇌ (S)-lactate + NAD(+)  (intracellular)
   Genes: ABK1_0107

21. D-Fructose-1,6-bisphosphate 1-phosphohydrolase (MNXR39683_i), EC 3.1.3.11
   H2O + D-fructofuranose 1,6-bisphosphate(4-) ⇌ beta-D-fructofuranose 6-phosphate(2-) + phosphate  (intracellular)
   Genes: ABK1_2892

22. alpha-D-Glucose 6-phosphate ketol-isomerase (MNXR35757_i), EC 5.3.1.9
   beta-D-fructofuranose 6-phosphate(2-) ⇌ alpha-D-glucose 6-phosphate(2-)  (intracellular)
   Genes: ABK1_0102

23. alpha-D-Glucose 1-phosphate 1,6-phosphomutase (MNXR34277_i), EC 5.4.2.10, 5.4.2.2, 5.4.2.5, 5.4.2.6, 5.4.2.8
   alpha-D-glucose 6-phosphate(2-) ⇌ alpha-D-glucose 1-phosphate(2-)  (intracellular)
   Genes: ABK1_0875

24. alpha-D-Glucose 6-phosphate ketol-isomerase (MNXR6501_i), EC 5.1.3.15, 5.3.1.9
   alpha-D-glucose 6-phosphate(2-) ⇌ beta-D-glucose 6-phosphate(2-)  (intracellular)
   Genes: ABK1_0102

25. D-glucose-6-phosphate aldose-ketose-isomerase (MNXR31472_i), EC 5.3.1.9
   beta-D-fructofuranose 6-phosphate(2-) ⇌ beta-D-glucose 6-phosphate(2-)  (intracellular)
   Genes: ABK1_0102

26. ATP:D-fructose-6-phosphate 1-phosphotransferase (MNXR39694_i), EC 2.7.1.11
   H(+) + D-fructofuranose 1,6-bisphosphate(4-) + ADP ⇌ ATP + beta-D-fructofuranose 6-phosphate(2-)  (intracellular)
   Genes: ABK1_2892

27. ADP:D-fructose-6-phosphate 1-phosphotransferase (MNXR39702_i), EC 2.7.1.146
   H(+) + AMP + D-fructofuranose 1,6-bisphosphate(4-) ⇌ ADP + beta-D-fructofuranose 6-phosphate(2-)  (intracellular)
   Genes: ABK1_2892

28. D-glucose 1-epimerase (MNXR6549_i), EC 5.1.3.3
   beta-D-glucose ⇌ alpha-D-glucose  (intracellular)
   Genes: ABK1_0950

29. ATP:3-phospho-D-glycerate 1-phosphotransferase (MNXR4189_i), EC 2.7.2.3
   3-phosphonato-D-glyceroyl phosphate(4-) + ADP ⇌ 3-phospho-D-glycerate + ATP  (intracellular)
   Genes: ABK1_2049

30. Acetate:CoA ligase (AMP-forming) (MNXR453_i), EC 6.2.1.1
   diphosphate(3-) + AMP + acetyl-CoA(4-) ⇌ CoA + acetate + ATP  (intracellular)
   Genes: ABK1_0137 or ABK1_1342 or ABK1_3555

31. Acetate:CoA ligase (ADP-forming) (MNXR9724_i), EC 6.2.1.13
   CoA + acetate + ATP ⇌ acetyl-CoA(4-) + ADP + phosphate  (intracellular)
   Genes: ABK1_0137 or ABK1_1342 or ABK1_3555

Genes: ABK1_2051, ABK1_1439, ABK1_2267, ABK1_3024, ABK1_2194, ABK1_2195, ABK1_3576, ABK1_0585, ABK1_0586, ABK1_0943, ABK1_2196, ABK1_2197, ABK1_3007, ABK1_3237, ABK1_3575, ABK1_2474, ABK1_0282, ABK1_2413, ABK1_1610, ABK1_2833, ABK1_0373, ABK1_2892, ABK1_0102, ABK1_0875, ABK1_0950, ABK1_3008, ABK1_3009, ABK1_2049, ABK1_2967, ABK1_3703, ABK1_0137, ABK1_1342, ABK1_3555, ABK1_0539, ABK1_1323, ABK1_0107